Streptomycin biosynthesis in Bifidobacterium felsineum
Subsystem of 2045440.0 (lanl/friendlyNets), a genome-scale metabolic model of Bifidobacterium felsineum. It holds 6 reactions and 8 genes.
The model file names no subsystems; reactions are grouped by the subsystem or pathway that their identifiers have in BiGG, VMH, KEGG or MetaCyc, so a group may be only a fragment of its pathway.

1. dTTP:alpha-D-glucose-1-phosphate thymidylyltransferase, EC 2.7.7.24
   Glucose-1-phosphate + TTP → PPi + dTDPglucose  (cytosol)
   Genes: WP_100494536.1 or WP_100494760.1

2. dTDPglucose 4,6-hydro-lyase, EC 4.2.1.46
   dTDPglucose → H2O + dTDP-4-oxo-6-deoxy-D-glucose  (cytosol)
   Genes: WP_100494538.1 or WP_100494763.1

3. dTDP-4-dehydro-6-deoxy-D-glucose 3,5-epimerase, EC 5.1.3.13
   dTDP-4-oxo-6-deoxy-D-glucose ⇌ dTDP-4-oxo-L-rhamnose  (cytosol)
   Genes: WP_100494537.1 or WP_100494761.1

4. dTDP-6-deoxy-L-mannose:NADP+ 4-oxidoreductase, EC 1.1.1.133
   dTDP-rhamnose + NADP ⇌ NADPH + H+ + dTDP-4-oxo-L-rhamnose  (cytosol)
   Genes: WP_100494537.1 or WP_100494761.1

5. 1D-myo-Inositol 3-phosphate phosphohydrolase, EC 3.1.3.25
   Inositol 3-phosphate + H2O → Phosphate + L-Inositol  (cytosol)
   Genes: WP_100493614.1

6. ATP:D-glucose 6-phosphotransferase, EC 2.7.1.1, 2.7.1.2
   ATP + D-Glucose → ADP + H+ + D-glucose-6-phosphate  (cytosol)
   Genes: WP_100493548.1